A KEGG organism pathway
Organism: Methylorubrum extorquens AM1 (Prokaryotes > Bacteria > Alphaproteobacteria > Methylorubrum)
The steps and any description are KEGG's general ones. This genome's genes are matched to them by orthology.

## Reaction sequence 1
1) D-Fructose 6-phosphate => D-Glucosamine 6-phosphate. L-Glutamine + D-Fructose 6-phosphate <=> L-Glutamate + D-Glucosamine 6-phosphate (R00768, EC 2.6.1.16). Catalysed by glutamine---fructose-6-phosphate transaminase (isomerizing): glmS (Mex_1p4546), Mex_1p4723.
2) D-Glucosamine 6-phosphate => alpha-D-Glucosamine 1-phosphate. alpha-D-Glucosamine 1-phosphate <=> D-Glucosamine 6-phosphate (R02060, EC 5.4.2.10). Catalysed by phosphoglucosamine mutase: glmM (Mex_1p5297).
3) alpha-D-Glucosamine 1-phosphate => N-Acetyl-alpha-D-glucosamine 1-phosphate. Acetyl-CoA + alpha-D-Glucosamine 1-phosphate <=> CoA + N-Acetyl-alpha-D-glucosamine 1-phosphate (R05332, EC 2.3.1.157). Catalysed by bifunctional UDP-N-acetylglucosamine pyrophosphorylase / glucosamine-1-phosphate N-acetyltransferase: putative glmU-like gene (Mex_1p4544).
4) N-Acetyl-alpha-D-glucosamine 1-phosphate => UDP-N-acetyl-alpha-D-glucosamine. UTP + N-Acetyl-alpha-D-glucosamine 1-phosphate <=> Diphosphate + UDP-N-acetyl-alpha-D-glucosamine (R00416, EC 2.7.7.23). Catalysed by bifunctional UDP-N-acetylglucosamine pyrophosphorylase / glucosamine-1-phosphate N-acetyltransferase: putative glmU-like gene.
5) UDP-N-acetyl-alpha-D-glucosamine => UDP-N-acetyl-3-(1-carboxyvinyl)-D-glucosamine. Phosphoenolpyruvate + UDP-N-acetyl-alpha-D-glucosamine <=> UDP-N-acetyl-3-(1-carboxyvinyl)-D-glucosamine + Orthophosphate (R00660, EC 2.5.1.7). Catalysed by UDP-N-acetylglucosamine 1-carboxyvinyltransferase: murA (Mex_1p1964).
6) UDP-N-acetyl-3-(1-carboxyvinyl)-D-glucosamine => UDP-N-acetylmuramate. UDP-N-acetylmuramate + NAD+ <=> UDP-N-acetyl-3-(1-carboxyvinyl)-D-glucosamine + NADH + H+ (R03191, EC 1.3.1.98). Catalysed by UDP-N-acetylmuramate dehydrogenase: murB (Mex_1p3150). Alternatively: UDP-N-acetylmuramate + NADP+ <=> UDP-N-acetyl-3-(1-carboxyvinyl)-D-glucosamine + NADPH + H+ (R03192, EC 1.3.1.98). Catalysed by UDP-N-acetylmuramate dehydrogenase: murB.

## Reaction sequence 2
1) D-Glucose 1-phosphate => dTDP-glucose. dTTP + D-Glucose 1-phosphate <=> Diphosphate + dTDP-glucose (R02328, EC 2.7.7.24). Catalysed by glucose-1-phosphate thymidylyltransferase: rffH (Mex_1p2397), rffH (Mex_1p4039).
2) dTDP-glucose => dTDP-4-oxo-6-deoxy-D-glucose. dTDP-glucose <=> dTDP-4-oxo-6-deoxy-D-glucose + H2O (R06513, EC 4.2.1.46). Catalysed by dTDP-glucose 4,6-dehydratase: rffG (Mex_1p2395), rffG (Mex_1p4041).
3) dTDP-4-oxo-6-deoxy-D-glucose <=> dTDP-4-dehydro-beta-L-rhamnose (R06514, EC 5.1.3.13). Catalysed by dTDP-4-dehydrorhamnose 3,5-epimerase: rfbC (Mex_1p0615), rfbC (Mex_1p2394), rfbC (Mex_1p4042).
4) dTDP-4-dehydro-beta-L-rhamnose => dTDP-L-rhamnose. dTDP-L-rhamnose + NADP+ <=> dTDP-4-dehydro-beta-L-rhamnose + NADPH + H+ (R02777, EC 1.1.1.133). Catalysed by dTDP-4-dehydrorhamnose reductase: rfbD (Mex_1p2396), rfbD (Mex_1p4040).

## Reaction sequence 3
1) alpha-D-Glucose => alpha-D-Glucose 6-phosphate. ATP + alpha-D-Glucose <=> ADP + alpha-D-Glucose 6-phosphate (R01786, EC 2.7.1.2). Catalysed by glucokinase: Mex_1p4840.
2) alpha-D-Glucose 6-phosphate => D-Glucose 1-phosphate. D-Glucose 1-phosphate <=> alpha-D-Glucose 6-phosphate (R00959, EC 5.4.2.2). Catalysed by phosphoglucomutase: pgm (Mex_1p3093); phosphomannomutase / phosphoglucomutase: Mex_1p4513.
3) D-Glucose 1-phosphate => UDP-glucose. UTP + D-Glucose 1-phosphate <=> Diphosphate + UDP-glucose (R00289, EC 2.7.7.9). Catalysed by UTP--glucose-1-phosphate uridylyltransferase: galU (Mex_1p3486).

## Reaction sequence 4
1) D-Fructose 6-phosphate <=> D-Mannose 6-phosphate. D-Mannose 6-phosphate <=> D-Fructose 6-phosphate (R00772, EC 5.3.1.8). Catalysed by mannose-1-phosphate guanylyltransferase / mannose-6-phosphate isomerase: Mex_1p4523, algA (Mex_1p5250).
2) D-Mannose 6-phosphate <=> D-Mannose 1-phosphate (R01818, EC 5.4.2.8). Catalysed by phosphomannomutase / phosphoglucomutase: Mex_1p4513.
3) D-Mannose 1-phosphate => GDP-mannose. GTP + D-Mannose 1-phosphate <=> Diphosphate + GDP-mannose (R00885, EC 2.7.7.13). Catalysed by mannose-1-phosphate guanylyltransferase / mannose-6-phosphate isomerase: Mex_1p4523, algA.

## Reaction sequence 5
1) UDP-glucose => UDP-glucuronate. UDP-glucose + H2O + 2 NAD+ <=> UDP-glucuronate + 2 NADH + 2 H+ (R00286, EC 1.1.1.22). Catalysed by UDPglucose 6-dehydrogenase: ugdH (Mex_1p1822), ugdH (Mex_1p3235).
2) UDP-glucuronate <=> UDP-D-galacturonate (R01385, EC 5.1.3.6). Catalysed by UDP-glucuronate 4-epimerase: lspL (Mex_1p3234).

## Reaction sequence 6 (genes listed for only part of it)
1) D-Ribulose 5-phosphate => D-Arabinose 5-phosphate. D-Arabinose 5-phosphate <=> D-Ribulose 5-phosphate (R01530, EC 5.3.1.13). Catalysed by arabinose-5-phosphate isomerase: kdsD (Mex_1p3866).
2) D-Arabinose 5-phosphate => 3-Deoxy-D-manno-octulosonate 8-phosphate. 3-Deoxy-D-manno-octulosonate 8-phosphate + Orthophosphate <=> Phosphoenolpyruvate + D-Arabinose 5-phosphate + H2O (R03254, EC 2.5.1.55). Catalysed by 2-dehydro-3-deoxyphosphooctonate aldolase (KDO 8-P synthase): kdsA (Mex_1p2981).
3) 3-Deoxy-D-manno-octulosonate 8-phosphate => 3-Deoxy-D-manno-octulosonate. Reaction R03350. No gene is listed for this step.
4) 3-Deoxy-D-manno-octulosonate => CMP-3-deoxy-D-manno-octulosonate. CTP + 3-Deoxy-D-manno-octulosonate <=> Diphosphate + CMP-3-deoxy-D-manno-octulosonate (R03351, EC 2.7.7.38). Catalysed by 3-deoxy-manno-octulosonate cytidylyltransferase (CMP-KDO synthetase): kdsB (Mex_1p0233).

## Reaction sequence 7 (genes listed for only part of it)
1) D-Glucose 1-phosphate => CDP-glucose. CTP + D-Glucose 1-phosphate <=> Diphosphate + CDP-glucose (R00956, EC 2.7.7.33). Catalysed by glucose-1-phosphate cytidylyltransferase: rfbF (Mex_1p0612).
2) CDP-glucose => CDP-4-dehydro-6-deoxy-D-glucose. CDP-glucose <=> CDP-4-dehydro-6-deoxy-D-glucose + H2O (R02426, EC 4.2.1.45). Catalysed by CDP-glucose 4,6-dehydratase: rfbG (Mex_1p0613).
3) CDP-4-dehydro-6-deoxy-D-glucose => CDP-4-dehydro-3,6-dideoxy-D-glucose. Reaction R03391 or R03392. No gene is listed for this step.
4) CDP-4-dehydro-3,6-dideoxy-D-glucose => CDP-3,6-dideoxy-D-glucose. Reaction R04265. No gene is listed for this step.
5) CDP-3,6-dideoxy-D-glucose <=> CDP-3,6-dideoxy-D-mannose (R04266, EC 5.1.3.10). Catalysed by CDP-paratose 2-epimerase: Mex_1p0147.

## Reaction sequence 8 (genes listed for only part of it)
1) 1,6-Anhydro-N-acetyl-beta-muramate => N-Acetylmuramic acid 6-phosphate. ATP + 1,6-Anhydro-N-acetyl-beta-muramate + H2O <=> ADP + N-Acetylmuramic acid 6-phosphate (R12755, EC 2.7.1.170). Catalysed by anhydro-N-acetylmuramic acid kinase: Mex_1p3193.
2) N-Acetylmuramic acid 6-phosphate => N-Acetylmuramate. Reaction R11785. No gene is listed for this step.
3) N-Acetylmuramate => N-Acetylmuramic acid alpha-1-phosphate. N-Acetylmuramate + ATP <=> N-Acetylmuramic acid alpha-1-phosphate + ADP (R11024, EC 2.7.1.221). Catalysed by N-acetylmuramate 1-kinase: Mex_1p4874.
4) N-Acetylmuramic acid alpha-1-phosphate => UDP-N-acetylmuramate. N-Acetylmuramic acid alpha-1-phosphate + UTP <=> UDP-N-acetylmuramate + Diphosphate (R11025, EC 2.7.7.99). Catalysed by N-acetyl-alpha-D-muramate 1-phosphate uridylyltransferase: Mex_1p4873.

## Further reactions
  UDP-glucuronate => UDP-D-xylose. UDP-glucuronate <=> UDP-D-xylose + CO2 (R01384, EC 4.1.1.35). Catalysed by UDP-glucuronate decarboxylase: Mex_1p0141, Mex_1p4521.
  GDP-4-dehydro-6-deoxy-D-mannose => GDP-L-fucose. GDP-L-fucose + NADP+ <=> GDP-4-dehydro-6-deoxy-D-mannose + NADPH + H+ (R05692, EC 1.1.1.271). Catalysed by GDP-L-fucose synthase: fcl (Mex_1p5071).
  UDP-N-acetyl-D-mannosamine => UDP-N-acetyl-D-mannosaminouronate. UDP-N-acetyl-D-mannosamine + 2 NAD+ + H2O <=> UDP-N-acetyl-D-mannosaminouronate + 2 NADH + 2 H+ (R03317, EC 1.1.1.336). Catalysed by UDP-N-acetyl-D-mannosaminuronic acid dehydrogenase: Mex_1p5069.
  UDP-glucose <=> UDP-alpha-D-galactose (R00291, EC 5.1.3.2). Catalysed by UDP-glucose 4-epimerase: galE (Mex_1p3485).
  GDP-mannose <=> GDP-L-galactose (R00889, EC 5.1.3.18). Catalysed by GDP-D-mannose 3', 5'-epimerase: gme (Mex_1p4519).
  GDP-mannose <=> GDP-L-gulose (R07672, EC 5.1.3.18). Catalysed by GDP-D-mannose 3', 5'-epimerase: gme.
  dTDP-6-deoxy-beta-L-talose <=> dTDP-L-rhamnose (R10279, EC 5.1.3.25). Catalysed by dTDP-L-rhamnose 4-epimerase: Mex_1p0148.
  alpha-D-Glucose 6-phosphate <=> D-Fructose 6-phosphate (R13199, EC 5.3.1.9). Catalysed by transaldolase / glucose-6-phosphate isomerase: Mex_1p1862, Mex_1p4950.
  N-Acetyl-D-glucosamine => N-Acetyl-alpha-D-glucosamine 1-phosphate. N-Acetyl-D-glucosamine + ATP <=> N-Acetyl-alpha-D-glucosamine 1-phosphate + ADP (R08968, EC 2.7.1.162, 2.7.1.-). Catalysed by N-acetylmuramate 1-kinase: Mex_1p4874.
  D-Fructose => D-Fructose 6-phosphate. ATP + D-Fructose <=> ADP + D-Fructose 6-phosphate (R00760, EC 2.7.1.4). Catalysed by fructokinase: Mex_1p2325.

The pathway described above: Biosynthesis of nucleotide sugars - Methylorubrum extorquens AM1
KEGG pathway mea01250
Class: Pathway map

## Modules complete in this genome
  UDP-Glc biosynthesis, Glc => UDP-Glc (M00549)
  dTDP-L-Rha biosynthesis, Glc-1P => dTDP-L-Rha (M00793)
  UDP-GlcNAc biosynthesis, prokaryotes, Fru-6P => UDP-GlcNAc (M00909)
  UDP-MurNAc biosynthesis, Fru-6P => UDP-MurNAc (M00995)
  UDP-GlcA/GalA biosynthesis, UDP-Glc => UDP-GlcA => UDP-GalA (M00999)
  GDP-Man biosynthesis, Fru-6P => GDP-Man (M01000)
